A KEGG organism pathway
Organism: Pseudomonas aeruginosa PAO1 (Prokaryotes > Bacteria > other Gammaproteobacteria > Pseudomonas)
Derived from the reference map by orthology, which does not show that the pathway is active here.

Reaction sequence 1
1. Pyruvate => (S)-2-Acetolactate. (S)-2-Acetolactate + CO2 <=> 2 Pyruvate (R00226, EC 2.2.1.6). Catalysed by acetolactate synthase I/II/III large subunit: PA1417, PA2035, PA3506, PA4180, ilvI (PA4696); acetolactate synthase I/III small subunit: ilvH (PA4695).
2. (S)-2-Acetolactate <=> 3-Hydroxy-3-methyl-2-oxobutanoic acid (R05071, EC 1.1.1.86). Catalysed by ketol-acid reductoisomerase: ilvC (PA4694).
3. 3-Hydroxy-3-methyl-2-oxobutanoic acid => (R)-2,3-Dihydroxy-3-methylbutanoate. (R)-2,3-Dihydroxy-3-methylbutanoate + NADP+ <=> 3-Hydroxy-3-methyl-2-oxobutanoic acid + NADPH + H+ (R04440, EC 1.1.1.86). Catalysed by ketol-acid reductoisomerase: ilvC.
Alternative to steps 2-3: (S)-2-Acetolactate => (R)-2,3-Dihydroxy-3-methylbutanoate. (R)-2,3-Dihydroxy-3-methylbutanoate + NADP+ <=> (S)-2-Acetolactate + NADPH + H+ (R04439, EC 1.1.1.86). Catalysed by ketol-acid reductoisomerase: ilvC.
4. (R)-2,3-Dihydroxy-3-methylbutanoate => 3-Methyl-2-oxobutanoic acid. (R)-2,3-Dihydroxy-3-methylbutanoate <=> 3-Methyl-2-oxobutanoic acid + H2O (R04441, EC 4.2.1.9). Catalysed by dihydroxy-acid dehydratase: ilvD (PA0353).
5. 3-Methyl-2-oxobutanoic acid <=> L-Valine. L-Valine + 2-Oxoglutarate <=> 3-Methyl-2-oxobutanoic acid + L-Glutamate (R01214, EC 2.6.1.42). Catalysed by branched-chain amino acid aminotransferase: ilvE (PA5013).
6. New starting compound: 2-Oxobutanoate => (S)-2-Aceto-2-hydroxybutanoate. Pyruvate + 2-Oxobutanoate <=> (S)-2-Aceto-2-hydroxybutanoate + CO2 (R08648, EC 2.2.1.6). Catalysed by acetolactate synthase I/II/III large subunit: PA1417, PA2035, PA3506, PA4180, ilvI; acetolactate synthase I/III small subunit: ilvH.
7. (S)-2-Aceto-2-hydroxybutanoate <=> (R)-3-Hydroxy-3-methyl-2-oxopentanoate (R05069, EC 1.1.1.86). Catalysed by ketol-acid reductoisomerase: ilvC.
8. (R)-3-Hydroxy-3-methyl-2-oxopentanoate => (R)-2,3-Dihydroxy-3-methylpentanoate. (R)-2,3-Dihydroxy-3-methylpentanoate + NADP+ <=> (R)-3-Hydroxy-3-methyl-2-oxopentanoate + NADPH + H+ (R05068, EC 1.1.1.86). Catalysed by ketol-acid reductoisomerase: ilvC.
9. (R)-2,3-Dihydroxy-3-methylpentanoate => (S)-3-Methyl-2-oxopentanoic acid. (R)-2,3-Dihydroxy-3-methylpentanoate <=> (S)-3-Methyl-2-oxopentanoic acid + H2O (R05070, EC 4.2.1.9). Catalysed by dihydroxy-acid dehydratase: ilvD.
10. (S)-3-Methyl-2-oxopentanoic acid <=> L-Isoleucine. L-Isoleucine + 2-Oxoglutarate <=> (S)-3-Methyl-2-oxopentanoic acid + L-Glutamate (R02199, EC 2.6.1.42). Catalysed by branched-chain amino acid aminotransferase: ilvE.

Reaction sequence 2
1. L-Aspartate => 4-Phospho-L-aspartate. ATP + L-Aspartate <=> ADP + 4-Phospho-L-aspartate (R00480, EC 2.7.2.4). Catalysed by aspartate kinase: lysC (PA0904).
2. 4-Phospho-L-aspartate => L-Aspartate 4-semialdehyde. L-Aspartate 4-semialdehyde + Orthophosphate + NADP+ <=> 4-Phospho-L-aspartate + NADPH + H+ (R02291, EC 1.2.1.11). Catalysed by aspartate-semialdehyde dehydrogenase: asd (PA3117).
3. L-Aspartate 4-semialdehyde => (2S,4S)-4-Hydroxy-2,3,4,5-tetrahydrodipicolinate. L-Aspartate 4-semialdehyde + Pyruvate <=> (2S,4S)-4-Hydroxy-2,3,4,5-tetrahydrodipicolinate + H2O (R10147, EC 4.3.3.7). Catalysed by 4-hydroxy-tetrahydrodipicolinate synthase: PA0223, dapA (PA1010), PA4188.
4. (2S,4S)-4-Hydroxy-2,3,4,5-tetrahydrodipicolinate => 2,3,4,5-Tetrahydrodipicolinate. 2,3,4,5-Tetrahydrodipicolinate + NAD+ + H2O <=> (2S,4S)-4-Hydroxy-2,3,4,5-tetrahydrodipicolinate + NADH + H+ (R04198, EC 1.17.1.8). Catalysed by 4-hydroxy-tetrahydrodipicolinate reductase: dapB (PA4759). Alternatively: 2,3,4,5-Tetrahydrodipicolinate + NADP+ + H2O <=> (2S,4S)-4-Hydroxy-2,3,4,5-tetrahydrodipicolinate + NADPH + H+ (R04199, EC 1.17.1.8). Catalysed by 4-hydroxy-tetrahydrodipicolinate reductase: dapB.
5. 2,3,4,5-Tetrahydrodipicolinate => N-Succinyl-2-L-amino-6-oxoheptanedioate. Succinyl-CoA + 2,3,4,5-Tetrahydrodipicolinate + H2O <=> CoA + N-Succinyl-2-L-amino-6-oxoheptanedioate (R04365, EC 2.3.1.117). Catalysed by 2,3,4,5-tetrahydropyridine-2,6-dicarboxylate N-succinyltransferase: dapD (PA3666).
6. N-Succinyl-2-L-amino-6-oxoheptanedioate => N-Succinyl-LL-2,6-diaminoheptanedioate. N-Succinyl-LL-2,6-diaminoheptanedioate + 2-Oxoglutarate <=> N-Succinyl-2-L-amino-6-oxoheptanedioate + L-Glutamate (R04475, EC 2.6.1.17). Catalysed by acetylornithine/N-succinyldiaminopimelate aminotransferase: PA0530; N-succinyldiaminopimelate aminotransferase: PA3659.
7. N-Succinyl-LL-2,6-diaminoheptanedioate => LL-2,6-Diaminoheptanedioate. N-Succinyl-LL-2,6-diaminoheptanedioate + H2O <=> Succinate + LL-2,6-Diaminoheptanedioate (R02734, EC 3.5.1.18). Catalysed by succinyl-diaminopimelate desuccinylase: dapE (PA1162).
8. LL-2,6-Diaminoheptanedioate <=> meso-2,6-Diaminoheptanedioate (R02735, EC 5.1.1.7). Catalysed by diaminopimelate epimerase: dapF (PA5278).
9. meso-2,6-Diaminoheptanedioate => L-Lysine. meso-2,6-Diaminoheptanedioate <=> L-Lysine + CO2 (R00451, EC 4.1.1.20). Catalysed by diaminopimelate decarboxylase: lysA (PA5277).

Reaction sequence 3 (genes listed for only part of it)
1. 5-Phospho-alpha-D-ribose 1-diphosphate => 1-(5-Phospho-D-ribosyl)-ATP. 1-(5-Phospho-D-ribosyl)-ATP + Diphosphate <=> ATP + 5-Phospho-alpha-D-ribose 1-diphosphate (R01071, EC 2.4.2.17). Catalysed by ATP phosphoribosyltransferase: hisG (PA4449); ATP phosphoribosyltransferase regulatory subunit: PA4939.
2. 1-(5-Phospho-D-ribosyl)-ATP => Phosphoribosyl-AMP. 1-(5-Phospho-D-ribosyl)-ATP + H2O <=> Phosphoribosyl-AMP + Diphosphate (R04035, EC 3.6.1.31). Catalysed by phosphoribosyl-ATP pyrophosphohydrolase: hisE (PA5067).
3. Phosphoribosyl-AMP => 5-(5-Phospho-D-ribosylaminoformimino)-1-(5-phosphoribosyl)-imidazole-4-carboxamide. Phosphoribosyl-AMP + H2O <=> 5-(5-Phospho-D-ribosylaminoformimino)-1-(5-phosphoribosyl)-imidazole-4-carboxamide (R04037, EC 3.5.4.19). Catalysed by phosphoribosyl-AMP cyclohydrolase: hisI (PA5066).
4. 5-(5-Phospho-D-ribosylaminoformimino)-1-(5-phosphoribosyl)-imidazole-4-carboxamide <=> N-(5'-Phospho-D-1'-ribulosylformimino)-5-amino-1-(5''-phospho-D-ribosyl)-4-imidazolecarboxamide (R04640, EC 5.3.1.16). Catalysed by phosphoribosylformimino-5-aminoimidazole carboxamide ribotide isomerase: hisA (PA5141).
5. N-(5'-Phospho-D-1'-ribulosylformimino)-5-amino-1-(5''-phospho-D-ribosyl)-4-imidazolecarboxamide => D-erythro-1-(Imidazol-4-yl)glycerol 3-phosphate. N-(5'-Phospho-D-1'-ribulosylformimino)-5-amino-1-(5''-phospho-D-ribosyl)-4-imidazolecarboxamide + L-Glutamine <=> D-erythro-1-(Imidazol-4-yl)glycerol 3-phosphate + 1-(5'-Phosphoribosyl)-5-amino-4-imidazolecarboxamide + L-Glutamate (R04558, EC 4.3.2.10). Catalysed by imidazole glycerol-phosphate synthase subunit HisF: hisF2 (PA3151), hisF1 (PA5140); imidazole glycerol-phosphate synthase subunit HisH: hisH2 (PA3152), hisH1 (PA5142).
6. D-erythro-1-(Imidazol-4-yl)glycerol 3-phosphate => 3-(Imidazol-4-yl)-2-oxopropyl phosphate. D-erythro-1-(Imidazol-4-yl)glycerol 3-phosphate <=> 3-(Imidazol-4-yl)-2-oxopropyl phosphate + H2O (R03457, EC 4.2.1.19). Catalysed by imidazoleglycerol-phosphate dehydratase: hisB (PA5143).
7. 3-(Imidazol-4-yl)-2-oxopropyl phosphate => L-Histidinol phosphate. L-Histidinol phosphate + 2-Oxoglutarate <=> 3-(Imidazol-4-yl)-2-oxopropyl phosphate + L-Glutamate (R03243, EC 2.6.1.9). Catalysed by histidinol-phosphate aminotransferase: PA2531, hisC2 (PA3165), hisC1 (PA4447).
8. L-Histidinol phosphate => L-Histidinol. Reaction R03013. No gene is listed for this step.
9. L-Histidinol => L-Histidinal. L-Histidinol + NAD+ <=> L-Histidinal + NADH + H+ (R03012, EC 1.1.1.23). Catalysed by histidinol dehydrogenase: hisD (PA4448).
10. L-Histidinal => L-Histidine. L-Histidinal + H2O + NAD+ <=> L-Histidine + NADH + H+ (R01163, EC 1.1.1.23). Catalysed by histidinol dehydrogenase: hisD.

Reaction sequence 4
1. Chorismate => Anthranilate. Chorismate + Ammonia <=> Anthranilate + Pyruvate + H2O (R00985, EC 4.1.3.27). Catalysed by anthranilate synthase component I: trpE (PA0609), phnA (PA1001); anthranilate synthase component II: trpG (PA0649), phnB (PA1002). Alternatively: Chorismate + L-Glutamine <=> Anthranilate + Pyruvate + L-Glutamate (R00986, EC 4.1.3.27). Catalysed by anthranilate synthase component I: trpE, phnA; anthranilate synthase component II: trpG, phnB.
2. Anthranilate => N-(5-Phospho-D-ribosyl)anthranilate. N-(5-Phospho-D-ribosyl)anthranilate + Diphosphate <=> Anthranilate + 5-Phospho-alpha-D-ribose 1-diphosphate (R01073, EC 2.4.2.18). Catalysed by anthranilate phosphoribosyltransferase: trpD (PA0650).
3. N-(5-Phospho-D-ribosyl)anthranilate <=> 1-(2-Carboxyphenylamino)-1-deoxy-D-ribulose 5-phosphate (R03509, EC 5.3.1.24). Catalysed by phosphoribosylanthranilate isomerase: trpF (PA3113).
4. 1-(2-Carboxyphenylamino)-1-deoxy-D-ribulose 5-phosphate => Indoleglycerol phosphate. 1-(2-Carboxyphenylamino)-1-deoxy-D-ribulose 5-phosphate <=> Indoleglycerol phosphate + CO2 + H2O (R03508, EC 4.1.1.48). Catalysed by indole-3-glycerol phosphate synthase: trpC (PA0651).
5. Indoleglycerol phosphate => L-Tryptophan. L-Serine + Indoleglycerol phosphate <=> L-Tryptophan + D-Glyceraldehyde 3-phosphate + H2O (R02722, EC 4.2.1.20). Catalysed by tryptophan synthase alpha chain: trpA (PA0035); tryptophan synthase beta chain: trpB (PA0036).

Reaction sequence 5
1. L-Glutamate => N-Acetyl-L-glutamate. Acetyl-CoA + L-Glutamate <=> CoA + N-Acetyl-L-glutamate (R00259, EC 2.3.1.1). Catalysed by glutamate N-acetyltransferase / amino-acid N-acetyltransferase: argJ (PA4402); amino-acid N-acetyltransferase: argA (PA5204); N-acetylglutamate synthase: PA4534.
2. N-Acetyl-L-glutamate => N-Acetyl-L-glutamate 5-phosphate. ATP + N-Acetyl-L-glutamate <=> ADP + N-Acetyl-L-glutamate 5-phosphate (R02649, EC 2.7.2.8). Catalysed by acetylglutamate kinase: argB (PA5323).
3. N-Acetyl-L-glutamate 5-phosphate => N-Acetyl-L-glutamate 5-semialdehyde. N-Acetyl-L-glutamate 5-semialdehyde + Orthophosphate + NADP+ <=> N-Acetyl-L-glutamate 5-phosphate + NADPH + H+ (R03443, EC 1.2.1.38). Catalysed by N-acetyl-gamma-glutamyl-phosphate reductase: argC (PA0662).
4. N-Acetyl-L-glutamate 5-semialdehyde => N-Acetylornithine. N-Acetylornithine + 2-Oxoglutarate <=> N-Acetyl-L-glutamate 5-semialdehyde + L-Glutamate (R02283, EC 2.6.1.11). Catalysed by acetylornithine/N-succinyldiaminopimelate aminotransferase: PA0530.
5. N-Acetylornithine => L-Ornithine. N-Acetylornithine + H2O <=> Acetate + L-Ornithine (R00669, EC 3.5.1.16). Catalysed by acetylornithine deacetylase: argE (PA5206), PA5390. Alternatively: N-Acetylornithine + L-Glutamate <=> L-Ornithine + N-Acetyl-L-glutamate (R02282, EC 2.3.1.35). Catalysed by glutamate N-acetyltransferase / amino-acid N-acetyltransferase: argJ.

Reaction sequence 6
1. Glycerone phosphate <=> D-Glyceraldehyde 3-phosphate. D-Glyceraldehyde 3-phosphate <=> Glycerone phosphate (R01015, EC 5.3.1.1). Catalysed by triosephosphate isomerase (TIM): tpiA (PA4748).
2. D-Glyceraldehyde 3-phosphate <=> 3-Phospho-D-glyceroyl phosphate. D-Glyceraldehyde 3-phosphate + Orthophosphate + NAD+ <=> 3-Phospho-D-glyceroyl phosphate + NADH + H+ (R01061, EC 1.2.1.12). Catalysed by glyceraldehyde 3-phosphate dehydrogenase (phosphorylating): PA3001, gapA (PA3195).
3. 3-Phospho-D-glyceroyl phosphate <=> 3-Phospho-D-glycerate. ATP + 3-Phospho-D-glycerate <=> ADP + 3-Phospho-D-glyceroyl phosphate (R01512, EC 2.7.2.3). Catalysed by phosphoglycerate kinase: pgk (PA0552).
4. 3-Phospho-D-glycerate <=> 2-Phospho-D-glycerate. 2-Phospho-D-glycerate <=> 3-Phospho-D-glycerate (R01518, EC 5.4.2.12). Catalysed by 2,3-bisphosphoglycerate-independent phosphoglycerate mutase: pgm (PA5131).
5. 2-Phospho-D-glycerate <=> Phosphoenolpyruvate. 2-Phospho-D-glycerate <=> Phosphoenolpyruvate + H2O (R00658, EC 4.2.1.11). Catalysed by enolase 1/2/3: eno (PA3635).
6. Phosphoenolpyruvate => Pyruvate. ATP + Pyruvate <=> ADP + Phosphoenolpyruvate (R00200, EC 2.7.1.40). Catalysed by pyruvate kinase: pykF (PA1498), pykA (PA4329).

Reaction sequence 7
1. L-Aspartate => 4-Phospho-L-aspartate. Reaction R00480 (lysC), as in step 1 of reaction sequence 2.
2. 4-Phospho-L-aspartate => L-Aspartate 4-semialdehyde. Reaction R02291 (asd), as in step 2 of reaction sequence 2.
3. L-Aspartate 4-semialdehyde => L-Homoserine. L-Homoserine + NAD+ <=> L-Aspartate 4-semialdehyde + NADH + H+ (R01773, EC 1.1.1.3). Catalysed by homoserine dehydrogenase: hom (PA3736). Alternatively: L-Homoserine + NADP+ <=> L-Aspartate 4-semialdehyde + NADPH + H+ (R01775, EC 1.1.1.3). Catalysed by homoserine dehydrogenase: hom.
4. L-Homoserine => O-Phospho-L-homoserine. ATP + L-Homoserine <=> ADP + O-Phospho-L-homoserine (R01771, EC 2.7.1.39). Catalysed by phosphoserine / homoserine phosphotransferase: thrH (PA1757); homoserine kinase type II: thrB (PA5495).
5. O-Phospho-L-homoserine => L-Threonine. O-Phospho-L-homoserine + H2O <=> L-Threonine + Orthophosphate (R01466, EC 4.2.3.1). Catalysed by threonine synthase: thrC (PA3735).

Reaction sequence 8
1. D-Fructose 6-phosphate + D-Glyceraldehyde 3-phosphate <=> D-Erythrose 4-phosphate + D-Xylulose 5-phosphate (R01067, EC 2.2.1.1). Catalysed by transketolase: tktA (PA0548).
2. D-Erythrose 4-phosphate + D-Fructose 6-phosphate <=> Sedoheptulose 7-phosphate + D-Glyceraldehyde 3-phosphate. Sedoheptulose 7-phosphate + D-Glyceraldehyde 3-phosphate <=> D-Erythrose 4-phosphate + D-Fructose 6-phosphate (R08575, EC 2.2.1.2). Catalysed by transaldolase: tal (PA2796).
3. Sedoheptulose 7-phosphate + D-Glyceraldehyde 3-phosphate <=> D-Ribose 5-phosphate + D-Xylulose 5-phosphate (R01641, EC 2.2.1.1). Catalysed by transketolase: tktA.
4. D-Xylulose 5-phosphate <=> D-Ribulose 5-phosphate. D-Ribulose 5-phosphate <=> D-Xylulose 5-phosphate (R01529, EC 5.1.3.1). Catalysed by ribulose-phosphate 3-epimerase: rpe (PA0607).
5. D-Ribulose 5-phosphate <=> D-Ribose 5-phosphate. D-Ribose 5-phosphate <=> D-Ribulose 5-phosphate (R01056, EC 5.3.1.6). Catalysed by ribose 5-phosphate isomerase A: rpiA (PA0330).

Reaction sequence 9
1. 3-Phospho-D-glycerate <=> 3-Phosphonooxypyruvate. 3-Phospho-D-glycerate + NAD+ <=> 3-Phosphonooxypyruvate + NADH + H+ (R01513, EC 1.1.1.95). Catalysed by D-3-phosphoglycerate dehydrogenase / 2-oxoglutarate reductase: serA (PA0316).
2. 3-Phosphonooxypyruvate <=> O-Phospho-L-serine. O-Phospho-L-serine + 2-Oxoglutarate <=> 3-Phosphonooxypyruvate + L-Glutamate (R04173, EC 2.6.1.52). Catalysed by phosphoserine aminotransferase: serC (PA3167).
3. O-Phospho-L-serine => L-Serine. O-Phospho-L-serine + H2O <=> L-Serine + Orthophosphate (R00582, EC 3.1.3.3). Catalysed by phosphoserine phosphatase: PA4960; phosphoserine / homoserine phosphotransferase: thrH.

Reaction sequence 10
1. Chorismate <=> Prephenate (R01715, EC 5.4.99.5). Catalysed by chorismate mutase: PA5184; chorismate mutase / prephenate dehydratase: pheA (PA3166).
2. Prephenate => Phenylpyruvate. Prephenate <=> Phenylpyruvate + H2O + CO2 (R01373, EC 4.2.1.51, 4.2.1.91). Catalysed by cyclohexadienyl dehydratase: pheC (PA3475); chorismate mutase / prephenate dehydratase: pheA.
3. Phenylpyruvate => L-Phenylalanine. L-Phenylalanine + 2-Oxoglutarate <=> Phenylpyruvate + L-Glutamate (R00694, EC 2.6.1.1, 2.6.1.57, 2.6.1.9). Catalysed by aspartate aminotransferase: phhC (PA0870); histidinol-phosphate aminotransferase: PA2531, hisC2, hisC1; aromatic-amino-acid transaminase: phhC (PA0870), PA3139.

Reaction sequence 11
1. Oxaloacetate + Acetyl-CoA => Citrate. Citrate + CoA <=> Acetyl-CoA + H2O + Oxaloacetate (R00351, EC 2.3.3.1, 2.3.3.5). Catalysed by citrate synthase: gltA (PA1580); 2-methylcitrate synthase: prpC (PA0795).
2. Citrate => Isocitrate. Citrate <=> cis-Aconitate + H2O (R01325, EC 4.2.1.3). Catalysed by aconitate hydratase: acnA (PA1562); aconitate hydratase 2 / 2-methylisocitrate dehydratase: acnB (PA1787). Then: Isocitrate <=> cis-Aconitate + H2O (R01900, EC 4.2.1.3). Catalysed by aconitate hydratase: acnA; aconitate hydratase 2 / 2-methylisocitrate dehydratase: acnB. Alternatively: Citrate <=> Isocitrate (R01324, EC 4.2.1.3). Catalysed by aconitate hydratase: acnA; aconitate hydratase 2 / 2-methylisocitrate dehydratase: acnB.
3. Isocitrate => 2-Oxoglutarate. Isocitrate + NADP+ <=> Oxalosuccinate + NADPH + H+ (R01899, EC 1.1.1.42). Catalysed by isocitrate dehydrogenase: icd (PA2623), idh (PA2624). Then: Oxalosuccinate <=> 2-Oxoglutarate + CO2 (R00268, EC 1.1.1.42). Catalysed by isocitrate dehydrogenase: icd, idh. Alternatively: Isocitrate + NADP+ <=> 2-Oxoglutarate + CO2 + NADPH + H+ (R00267, EC 1.1.1.42). Catalysed by isocitrate dehydrogenase: icd, idh.

Reaction sequence 12
1. L-Glutamate => L-Glutamyl 5-phosphate. ATP + L-Glutamate <=> ADP + L-Glutamyl 5-phosphate (R00239, EC 2.7.2.11). Catalysed by glutamate 5-kinase: proB (PA4565).
2. L-Glutamyl 5-phosphate => L-Glutamate 5-semialdehyde. L-Glutamate 5-semialdehyde + Orthophosphate + NADP+ <=> L-Glutamyl 5-phosphate + NADPH + H+ (R03313, EC 1.2.1.41). Catalysed by glutamate-5-semialdehyde dehydrogenase: proA (PA4007).
3. L-Glutamate 5-semialdehyde => (S)-1-Pyrroline-5-carboxylate. L-Glutamate 5-semialdehyde <=> (S)-1-Pyrroline-5-carboxylate + H2O (R03314). Non-enzymatic.
4. (S)-1-Pyrroline-5-carboxylate => L-Proline. L-Proline + NADP+ <=> (S)-1-Pyrroline-5-carboxylate + NADPH + H+ (R01251, EC 1.5.1.2). Catalysed by pyrroline-5-carboxylate reductase: proC (PA0393).

Reaction sequence 13
1. Carbamoyl phosphate + L-Ornithine => L-Citrulline. Carbamoyl phosphate + L-Ornithine <=> Orthophosphate + L-Citrulline (R01398, EC 2.1.3.3). Catalysed by ornithine carbamoyltransferase: argF (PA3537), arcB (PA5172).
2. L-Citrulline + L-Aspartate => N-(L-Arginino)succinate. ATP + L-Citrulline + L-Aspartate <=> AMP + Diphosphate + N-(L-Arginino)succinate (R01954, EC 6.3.4.5). Catalysed by argininosuccinate synthase: argG (PA3525).
3. N-(L-Arginino)succinate => L-Arginine + Fumarate. N-(L-Arginino)succinate <=> Fumarate + L-Arginine (R01086, EC 4.3.2.1). Catalysed by argininosuccinate lyase: argH (PA5263).

Reaction sequence 14
1. L-Serine => O-Acetyl-L-serine. L-Serine + Acetyl-CoA <=> O-Acetyl-L-serine + CoA (R00586, EC 2.3.1.30). Catalysed by serine O-acetyltransferase: PA2105, cysE (PA3816).
2. O-Acetyl-L-serine + Hydrogen sulfide => L-Cysteine. O-Acetyl-L-serine + Hydrogen sulfide <=> L-Cysteine + Acetate (R00897, EC 2.5.1.47). Catalysed by cysteine synthase: PA1061, PA2104, cysK (PA2709).

Reaction sequence 15
1. L-Serine + L-Homocysteine => L-Cystathionine. L-Serine + L-Homocysteine <=> L-Cystathionine + H2O (R01290, EC 4.2.1.22). Catalysed by cystathionine beta-synthase: PA0399.
2. L-Cystathionine => L-Cysteine. L-Cystathionine + H2O <=> L-Cysteine + Ammonia + 2-Oxobutanoate (R01001, EC 4.4.1.1). Catalysed by cystathionine gamma-lyase: PA0400.

Reaction sequence 16 (genes listed for only part of it)
1. L-Aspartate => 4-Phospho-L-aspartate. Reaction R00480 (lysC), as in step 1 of reaction sequence 2.
2. 4-Phospho-L-aspartate => L-Aspartate 4-semialdehyde. Reaction R02291 (asd), as in step 2 of reaction sequence 2.
3. L-Aspartate 4-semialdehyde => L-Homoserine. Reaction R01773 (hom), as in step 3 of reaction sequence 7. Alternatively: Reaction R01775 (hom), as in step 3 of reaction sequence 7.
4. L-Homoserine => O-Succinyl-L-homoserine. Succinyl-CoA + L-Homoserine <=> CoA + O-Succinyl-L-homoserine (R01777, EC 2.3.1.46). Catalysed by homoserine O-acetyltransferase/O-succinyltransferase: metX (PA0390).
5. O-Succinyl-L-homoserine => L-Cystathionine. Reaction R03260. No gene is listed for this step.
6. From the product of step 3: L-Homoserine => O-Phospho-L-homoserine. Reaction R01771 (thrH, thrB), as in step 4 of reaction sequence 7.
7. O-Phospho-L-homoserine => L-Cystathionine. Reaction R13363. No gene is listed for this step.
8. L-Cystathionine => L-Homocysteine. Reaction R01286. No gene is listed for this step.
9. L-Homocysteine => L-Methionine. 5-Methyltetrahydrofolate + L-Homocysteine <=> Tetrahydrofolate + L-Methionine (R00946, EC 2.1.1.13). Catalysed by 5-methyltetrahydrofolate--homocysteine methyltransferase: metH (PA1843). Alternatively: 5-Methyltetrahydropteroyltri-L-glutamate + L-Homocysteine <=> Tetrahydropteroyltri-L-glutamate + L-Methionine (R04405, EC 2.1.1.14). Catalysed by 5-methyltetrahydropteroyltriglutamate--homocysteine methyltransferase: metE (PA1927).

Reaction sequence 17 (genes listed for only part of it)
1. Phosphoenolpyruvate + D-Erythrose 4-phosphate => 2-Dehydro-3-deoxy-D-arabino-heptonate 7-phosphate. Phosphoenolpyruvate + D-Erythrose 4-phosphate + H2O <=> 2-Dehydro-3-deoxy-D-arabino-heptonate 7-phosphate + Orthophosphate (R01826, EC 2.5.1.54). Catalysed by 3-deoxy-7-phosphoheptulonate synthase: PA1750, phzC2 (PA1901), PA2843, PA2943, phzC1 (PA4212).
2. 2-Dehydro-3-deoxy-D-arabino-heptonate 7-phosphate => 3-Dehydroquinate. 2-Dehydro-3-deoxy-D-arabino-heptonate 7-phosphate <=> 3-Dehydroquinate + Orthophosphate (R03083, EC 4.2.3.4). Catalysed by 3-dehydroquinate synthase: aroB (PA5038).
3. 3-Dehydroquinate => 3-Dehydroshikimate. 3-Dehydroquinate <=> 3-Dehydroshikimate + H2O (R03084, EC 4.2.1.10). Catalysed by 3-dehydroquinate dehydratase II: aroQ2 (PA0245), aroQ1 (PA4846).
4. 3-Dehydroshikimate => Shikimate. Shikimate + NADP+ <=> 3-Dehydroshikimate + NADPH + H+ (R02413, EC 1.1.1.25). Catalysed by shikimate dehydrogenase: aroE (PA0025), PA0244.
5. Shikimate => Shikimate 3-phosphate. ATP + Shikimate <=> ADP + Shikimate 3-phosphate (R02412, EC 2.7.1.71). Catalysed by shikimate kinase: aroK (PA5039).
6. Shikimate 3-phosphate => 5-O-(1-Carboxyvinyl)-3-phosphoshikimate. Reaction R03460. No gene is listed for this step.
7. 5-O-(1-Carboxyvinyl)-3-phosphoshikimate => Chorismate. 5-O-(1-Carboxyvinyl)-3-phosphoshikimate <=> Chorismate + Orthophosphate (R01714, EC 4.2.3.5). Catalysed by chorismate synthase: aroC (PA1681).

Reaction sequence 18 (genes listed for only part of it)
1. Pyruvate => (R)-2-Methylmalate. Reaction R07399. No gene is listed for this step.
2. (R)-2-Methylmalate => 2-Methylmaleate. (R)-2-Methylmalate <=> 2-Methylmaleate + H2O (R03896, EC 4.2.1.35). Catalysed by 3-isopropylmalate/(R)-2-methylmalate dehydratase large subunit: leuC (PA3121); 3-isopropylmalate/(R)-2-methylmalate dehydratase small subunit: leuD (PA3120).
3. 2-Methylmaleate => D-erythro-3-Methylmalate. 2-Methylmaleate + H2O <=> D-erythro-3-Methylmalate (R03898, EC 4.2.1.35). Catalysed by 3-isopropylmalate/(R)-2-methylmalate dehydratase large subunit: leuC; 3-isopropylmalate/(R)-2-methylmalate dehydratase small subunit: leuD.
4. D-erythro-3-Methylmalate => 2-Oxobutanoate. 2-Oxobutanoate + CO2 + NADH + H+ <=> D-erythro-3-Methylmalate + NAD+ (R00994, EC 1.1.1.85). Catalysed by 3-isopropylmalate dehydrogenase: leuB (PA3118).

Further reactions
N-Acetyl-L-citrulline => L-Citrulline. N-Acetyl-L-citrulline + H2O <=> Acetate + L-Citrulline (R09107, EC 3.5.1.16). Catalysed by acetylornithine deacetylase: argE, PA5390.
L-Threonine => 2-Oxobutanoate. L-Threonine <=> 2-Oxobutanoate + Ammonia (R00996, EC 4.3.1.19). Catalysed by threonine dehydratase: ilvA1 (PA0331), PA0851, ilvA2 (PA1326).
L-Methionine => S-Adenosyl-L-methionine. Orthophosphate + Diphosphate + S-Adenosyl-L-methionine <=> ATP + L-Methionine + H2O (R00177, EC 2.5.1.6). Catalysed by S-adenosylmethionine synthetase: metK (PA0546).
D-Fructose 1,6-bisphosphate <=> D-Glyceraldehyde 3-phosphate. D-Fructose 1,6-bisphosphate <=> Glycerone phosphate + D-Glyceraldehyde 3-phosphate (R01068, EC 4.1.2.13). Catalysed by fructose-bisphosphate aldolase, class II: fda (PA0555).
3-(4-Hydroxyphenyl)pyruvate => L-Tyrosine. L-Tyrosine + 2-Oxoglutarate <=> 3-(4-Hydroxyphenyl)pyruvate + L-Glutamate (R00734, EC 2.6.1.1, 2.6.1.57, 2.6.1.9). Catalysed by aspartate aminotransferase: phhC; histidinol-phosphate aminotransferase: PA2531, hisC2, hisC1; aromatic-amino-acid transaminase: phhC, PA3139.
Prephenate => L-Arogenate. Oxaloacetate + L-Arogenate <=> L-Aspartate + Prephenate (R01731, EC 2.6.1.57). Catalysed by aromatic-amino-acid transaminase: phhC, PA3139.
L-Arogenate => L-Phenylalanine. L-Arogenate <=> L-Phenylalanine + H2O + CO2 (R00691, EC 4.2.1.51, 4.2.1.91). Catalysed by cyclohexadienyl dehydratase: pheC; chorismate mutase / prephenate dehydratase: pheA.
D-Ribose 5-phosphate => 5-Phospho-alpha-D-ribose 1-diphosphate. ATP + D-Ribose 5-phosphate <=> AMP + 5-Phospho-alpha-D-ribose 1-diphosphate (R01049, EC 2.7.6.1). Catalysed by ribose-phosphate pyrophosphokinase: prs (PA4670).
L-Aspartate 4-semialdehyde => L-2,4-Diaminobutanoate. L-Glutamate + L-Aspartate 4-semialdehyde <=> 2-Oxoglutarate + L-2,4-Diaminobutanoate (R06977, EC 2.6.1.76). Catalysed by diaminobutyrate-2-oxoglutarate transaminase: pvdH (PA2413).
Pyruvate => Oxaloacetate. ATP + Pyruvate + HCO3- <=> ADP + Orthophosphate + Oxaloacetate (R00344, EC 6.4.1.1). Catalysed by pyruvate carboxylase subunit A: PA5436; pyruvate carboxylase subunit B: PA5435.
3-Methyl-2-oxobutanoic acid => alpha-Isopropylmalate. alpha-Isopropylmalate + CoA <=> Acetyl-CoA + 3-Methyl-2-oxobutanoic acid + H2O (R01213, EC 2.3.3.13). Catalysed by 2-isopropylmalate synthase: PA1217, leuA (PA3792).
alpha-Isopropylmalate => (2R,3S)-3-Isopropylmalate. (2R,3S)-3-Isopropylmalate <=> alpha-Isopropylmalate (R10170, EC 4.2.1.33). Catalysed by 3-isopropylmalate/(R)-2-methylmalate dehydratase large subunit: leuC; 3-isopropylmalate/(R)-2-methylmalate dehydratase small subunit: leuD.
(2R,3S)-3-Isopropylmalate => 4-Methyl-2-oxopentanoate. (2R,3S)-3-Isopropylmalate + NAD+ <=> 4-Methyl-2-oxopentanoate + CO2 + NADH + H+ (R10052, EC 1.1.1.85). Catalysed by 3-isopropylmalate dehydrogenase: leuB.
L-Aspartate <=> Oxaloacetate. L-Aspartate + 2-Oxoglutarate <=> Oxaloacetate + L-Glutamate (R00355, EC 2.6.1.1). Catalysed by aspartate aminotransferase: phhC.
L-Aspartate => L-Asparagine. ATP + L-Aspartate + L-Glutamine + H2O <=> AMP + Diphosphate + L-Asparagine + L-Glutamate (R00578, EC 6.3.5.4). Catalysed by asparagine synthase (glutamine-hydrolysing): phzH (PA0051), PA2084, PA3459.
L-Glutamate => L-Glutamine. ATP + L-Glutamate + Ammonia <=> ADP + Orthophosphate + L-Glutamine (R00253, EC 6.3.1.2). Catalysed by glutamine synthetase: spuI (PA0296), spuB (PA0298), PA1566, PA2040, PA3356, glnA (PA5119), PA5508, PA5522.
L-Glutamine => L-Glutamate. 2 L-Glutamate + NADP+ <=> L-Glutamine + 2-Oxoglutarate + NADPH + H+ (R00114, EC 1.4.1.13). Catalysed by glutamate synthase (NADPH) large chain: gltB (PA5036); glutamate synthase (NADPH) small chain: gltD (PA5035).
L-Threonine <=> Glycine. L-Threonine <=> Glycine + Acetaldehyde (R00751, EC 4.1.2.48). Catalysed by threonine aldolase: PA0902, ltaA (PA5413).
Glycine <=> L-Serine. 5,10-Methylenetetrahydrofolate + Glycine + H2O <=> Tetrahydrofolate + L-Serine (R00945, EC 2.1.2.1). Catalysed by glycine hydroxymethyltransferase: glyA2 (PA2444), glyA3 (PA4602), glyA1 (PA5415).
L-Serine => Pyruvate. L-Serine <=> Pyruvate + Ammonia (R00220, EC 4.3.1.17, 4.3.1.19). Catalysed by L-serine dehydratase: sdaA (PA2443), sdaB (PA5379); threonine dehydratase: ilvA1, PA0851, ilvA2.
2-Oxoglutarate <=> L-Glutamate. L-Alanine + 2-Oxoglutarate <=> Pyruvate + L-Glutamate (R00258, EC 2.6.1.2). Catalysed by alanine-synthesizing transaminase: PA2828.
(S)-1-Pyrroline-5-carboxylate => L-Proline. L-Proline + NAD+ <=> (S)-1-Pyrroline-5-carboxylate + NADH + H+ (R01248, EC 1.5.1.2). Catalysed by pyrroline-5-carboxylate reductase: proC.
O-Phospho-L-serine => L-Cysteine. O-Phospho-L-serine + Hydrogen sulfide <=> L-Cysteine + Orthophosphate (R07274, EC 2.5.1.47). Catalysed by cysteine synthase: PA1061, PA2104, cysK.
L-Phenylalanine => L-Tyrosine. Tetrahydrobiopterin + L-Phenylalanine + Oxygen <=> Dihydrobiopterin + L-Tyrosine + H2O (R01795, EC 1.14.16.1). Catalysed by phenylalanine-4-hydroxylase: phhA (PA0872).
O-Acetyl-L-serine => S-Sulfo-L-cysteine. O-Acetyl-L-serine + Thiosulfate <=> S-Sulfo-L-cysteine + Acetate (R03132, EC 2.5.1.144). Catalysed by S-sulfo-L-cysteine synthase (O-acetyl-L-serine-dependent): cysM (PA0932).
L-Histidinol => L-Histidine. L-Histidinol + 2 NAD+ + H2O <=> L-Histidine + 2 NADH + 2 H+ (R01158, EC 1.1.1.23). Catalysed by histidinol dehydrogenase: hisD.
L-Leucine <=> 4-Methyl-2-oxopentanoate. L-Leucine + 2-Oxoglutarate <=> 4-Methyl-2-oxopentanoate + L-Glutamate (R01090, EC 2.6.1.42). Catalysed by branched-chain amino acid aminotransferase: ilvE.

Name of this pathway: Biosynthesis of amino acids - Pseudomonas aeruginosa PAO1
KEGG pathway pae01230
Class: Pathway map

This map presents a modular architecture of the biosynthesis pathways of twenty amino acids, which may be viewed as consisting of the core part and its extensions. The core part is the KEGG module for conversion of three-carbon compounds from glyceraldehyde-3P to pyruvate, together with the pathways around serine and glycine. This KEGG module is the most conserved one in the KEGG MODULE database and is found in almost all the completely sequenced genomes. The extensions are the pathways containing the reaction modules RM001, RM033, RM032, and RM002 for biosynthesis of branched-chain amino acids (left) and basic amino acids (bottom), and the pathways for biosynthesis of histidine and aromatic amino acids (top right). It is interesting to note that the so-called essential amino acids that cannot be synthesized in human and other organisms generally appear in these extensions. Furthermore, the bottom extension of basic amino acids appears to be most divergent containing multiple pathways for lysine biosynthesis and multiple gene sets for arginine biosynthesis.

Modules complete in this genome
Valine/isoleucine biosynthesis, pyruvate => valine / 2-oxobutanoate => isoleucine (M00019)
Serine biosynthesis, glycerate-3P => serine (M00020)
Cysteine biosynthesis, serine => cysteine (M00021)
Tryptophan biosynthesis, chorismate => tryptophan (M00023)
Phenylalanine biosynthesis, chorismate => phenylpyruvate => phenylalanine (M00024)
Histidine biosynthesis, PRPP => histidine (M00026)
Ornithine biosynthesis, glutamate => ornithine (M00028)
Cysteine biosynthesis, homocysteine + serine => cysteine (M00338)
Citrate cycle, first carbon oxidation, oxaloacetate => 2-oxoglutarate (M00010)
Glycolysis, core module involving three-carbon compounds (M00002)
PRPP biosynthesis, ribose-5P => PRPP (M00005)
Pentose phosphate pathway, non-oxidative phase, fructose-6P => ribose-5P (M00007)
Proline biosynthesis, glutamate => proline (M00015)
Lysine biosynthesis, succinyl-DAP pathway, aspartate => lysine (M00016)
Threonine biosynthesis, aspartate => homoserine => threonine (M00018)
Isoleucine biosynthesis, threonine => 2-oxobutanoate => isoleucine (M00570)
Leucine biosynthesis, 2-oxoisovalerate => 2-oxoisocaproate (M00432)
Arginine biosynthesis, ornithine => arginine (M00844)
